BC07LN_62 (blhansen/GEM_method_review): Aminosugar metabolism
Organism: an organism or community that the file does not name
4 reactions and 8 genes.
The model file names no subsystems; reactions are grouped by the subsystem or pathway that their identifiers have in BiGG, VMH, KEGG or MetaCyc, so a group may be only a fragment of its pathway.

- aldehydo-N-acetyl-D-glucosamine <=> aldehydo-N-acetyl-D-mannosamine in the cytoplasm. N-acetylglucosamine 2-epimerase (EC 5.1.3.8), encoded by HGNC:9959.
- ATP(4-) + D-glucosamine => ADP(3-) + D-glucosamine 6-phosphate + proton in the cytoplasm. hexokinase (D-glucosamine:ATP) (EC 2.7.1.1, 2.7.1.8), encoded by HGNC:23302 or HGNC:4195 or HGNC:4922 or HGNC:4923 or HGNC:4925.
- acetyl-CoA(4-) + D-glucosamine 6-phosphate => N-acetyl-D-glucosamine 6-phosphate(2-) + coenzyme A(4-) + proton in the cytoplasm. N-acetylglucosamine-6-phosphate synthase, encoded by HGNC:19980.
- GDP-4-dehydro-6-deoxy-alpha-D-mannose(2-) + proton + NADH(2-) => GDP-L-fucose(2-) + NAD(1-) in the cytoplasm. GDP-L-fucose:NADP+ 4-oxidoreductase (3,5-epimerizing) Fructose and mannose metabolism EC:1.1.1.271, encoded by HGNC:12390.

Genes: HGNC:9959, HGNC:19980, HGNC:23302, HGNC:4195, HGNC:4922, HGNC:4923, HGNC:4925, HGNC:12390